Pathway: Microbial metabolism in diverse environments - Streptomyces luteireticuli (part 2 of 2)
KEGG pathway slua01120
Organism: Streptomyces luteireticuli (Prokaryotes > Bacteria > Actinomycetota > Streptomyces)
Genes are placed on KEGG's reference pathway by orthology. The organism may not use every step.

[Further reactions]
  Pyruvate <=> Acetyl-CoA. Acetyl-CoA + Formate <=> CoA + Pyruvate (R00212, EC 2.3.1.54). Catalysed by formate C-acetyltransferase: pflB (AB8735_01200).
  Succinate semialdehyde <=> Succinate. Succinate semialdehyde + NAD+ + H2O <=> Succinate + NADH + H+ (R00713, EC 1.2.1.16). Catalysed by succinate-semialdehyde dehydrogenase / glutarate-semialdehyde dehydrogenase: AB8735_04590, AB8735_06795, AB8735_22530.
  Succinate semialdehyde <=> Succinate. Succinate semialdehyde + NADP+ + H2O <=> Succinate + NADPH + H+ (R00714, EC 1.2.1.16, 1.2.1.79). Catalysed by succinate-semialdehyde dehydrogenase / glutarate-semialdehyde dehydrogenase: AB8735_04590, AB8735_06795, AB8735_22530.
  (S)-3-Hydroxybutanoyl-CoA <=> Acetoacetyl-CoA. (S)-3-Hydroxybutanoyl-CoA + NADP+ <=> Acetoacetyl-CoA + NADPH + H+ (R01976, EC 1.1.1.157). Catalysed by 3-hydroxybutyryl-CoA dehydrogenase: AB8735_08760, AB8735_19250, AB8735_25645, AB8735_29795.
  Oxaloacetate <=> Phosphoenolpyruvate. GTP + Oxaloacetate <=> GDP + Phosphoenolpyruvate + CO2 (R00431, EC 4.1.1.32). Catalysed by phosphoenolpyruvate carboxykinase (GTP): AB8735_23505.
  Oxaloacetate <=> Phosphoenolpyruvate. ITP + Oxaloacetate <=> IDP + Phosphoenolpyruvate + CO2 (R00726, EC 4.1.1.32). Catalysed by phosphoenolpyruvate carboxykinase (GTP): AB8735_23505.
  L-Glutamate <=> L-Glutamine. 2 L-Glutamate + NADP+ <=> L-Glutamine + 2-Oxoglutarate + NADPH + H+ (R00114, EC 1.4.1.13). Catalysed by glutamate synthase (NADPH) large chain: gltB; glutamate synthase (NADPH) small chain: AB8735_10740.
  L-Glutamate <=> 2-Oxoglutarate. L-Glutamate + NAD+ + H2O <=> 2-Oxoglutarate + Ammonia + NADH + H+ (R00243, EC 1.4.1.2). Catalysed by glutamate dehydrogenase: AB8735_15840.
  2-Oxoglutarate <=> Succinyl-CoA. 2-Oxoglutarate + CoA + NAD+ <=> Succinyl-CoA + CO2 + NADH + H+ (R08549, EC 1.2.1.105). Catalysed by dihydrolipoyl dehydrogenase: lpdA; multifunctional 2-oxoglutarate metabolism enzyme: AB8735_25270.
  L-Glutamate <=> 4-Aminobutanoate. L-Glutamate <=> 4-Aminobutanoate + CO2 (R00261, EC 4.1.1.15). Catalysed by glutamate decarboxylase: AB8735_20945.
  4-Aminobutanoate <=> Succinate semialdehyde. 4-Aminobutanoate + 2-Oxoglutarate <=> Succinate semialdehyde + L-Glutamate (R01648, EC 2.6.1.19). Catalysed by 4-aminobutyrate aminotransferase: AB8735_29615; 4-aminobutyrate aminotransferase / (S)-3-amino-2-methylpropionate transaminase / 5-aminovalerate transaminase: gabT.
  L-Glutamate <=> L-Glutamyl-tRNA(Glu). tRNA(Glu) + L-Glutamate + ATP <=> L-Glutamyl-tRNA(Glu) + Diphosphate + AMP (R05578, EC 6.1.1.17). Catalysed by glutamyl-tRNA synthetase: gltX (AB8735_26685).
  L-Glutamyl-tRNA(Glu) <=> (S)-4-Amino-5-oxopentanoate. L-Glutamyl-tRNA(Glu) + NADPH + H+ <=> (S)-4-Amino-5-oxopentanoate + tRNA(Glu) + NADP+ (R04109, EC 1.2.1.70). Catalysed by glutamyl-tRNA reductase: AB8735_18270.
  (S)-4-Amino-5-oxopentanoate <=> 5-Aminolevulinate. 5-Aminolevulinate <=> (S)-4-Amino-5-oxopentanoate (R02272, EC 5.4.3.8). Catalysed by glutamate-1-semialdehyde 2,1-aminomutase: AB8735_01575, hemL (AB8735_18200).
  5-Aminolevulinate <=> Porphobilinogen. 2 5-Aminolevulinate <=> Porphobilinogen + 2 H2O (R00036, EC 4.2.1.24). Catalysed by porphobilinogen synthase: hemB (AB8735_18255).
  Porphobilinogen <=> Hydroxymethylbilane. 4 Porphobilinogen + H2O <=> Hydroxymethylbilane + 4 Ammonia (R00084, EC 2.5.1.61). Catalysed by hydroxymethylbilane synthase: hemC (AB8735_18265), hemC (AB8735_22255).
  Hydroxymethylbilane <=> Uroporphyrinogen III. Hydroxymethylbilane <=> Uroporphyrinogen III + H2O (R03165, EC 4.2.1.75). Catalysed by uroporphyrinogen-III synthase: AB8735_33950; uroporphyrinogen III methyltransferase / synthase: AB8735_18260.
  Uroporphyrinogen III <=> Precorrin 2. 2 S-Adenosyl-L-methionine + Uroporphyrinogen III <=> 2 S-Adenosyl-L-homocysteine + Precorrin 2 (R03194, EC 2.1.1.107). Catalysed by uroporphyrin-III C-methyltransferase / precorrin-2 dehydrogenase / sirohydrochlorin ferrochelatase: cobA (AB8735_08470); uroporphyrinogen III methyltransferase / synthase: AB8735_18260.
  Precorrin 2 <=> Sirohydrochlorin. Precorrin 2 + NAD+ <=> Sirohydrochlorin + NADH + H+ (R03947, EC 1.3.1.76). Catalysed by uroporphyrin-III C-methyltransferase / precorrin-2 dehydrogenase / sirohydrochlorin ferrochelatase: cobA.
  Isocitrate <=> Glyoxylate. Isocitrate <=> Succinate + Glyoxylate (R00479, EC 4.1.3.1). Catalysed by isocitrate/methylisocitrate lyase: aceA.
  3-Phospho-D-glycerate <=> 3-Phosphonooxypyruvate. 3-Phospho-D-glycerate + NAD+ <=> 3-Phosphonooxypyruvate + NADH + H+ (R01513, EC 1.1.1.95). Catalysed by D-3-phosphoglycerate dehydrogenase / 2-oxoglutarate reductase: serA (AB8735_26435).
  D-Fructose 6-phosphate <=> D-Erythrose 4-phosphate. D-Fructose 6-phosphate + Orthophosphate <=> Acetyl phosphate + D-Erythrose 4-phosphate + H2O (R00761, EC 4.1.2.22). Catalysed by xylulose-5-phosphate/fructose-6-phosphate phosphoketolase: AB8735_01240, AB8735_03410.
  D-Fructose 6-phosphate <=> D-Fructose 1,6-bisphosphate. Diphosphate + D-Fructose 6-phosphate <=> Orthophosphate + D-Fructose 1,6-bisphosphate (R00764, EC 2.7.1.90). Catalysed by ATP-dependent phosphofructokinase / diphosphate-dependent phosphofructokinase: AB8735_11170, AB8735_25885, AB8735_32620.
  D-Ribose 5-phosphate <=> 5-Phospho-alpha-D-ribose 1-diphosphate. ATP + D-Ribose 5-phosphate <=> AMP + 5-Phospho-alpha-D-ribose 1-diphosphate (R01049, EC 2.7.6.1). Catalysed by ribose-phosphate pyrophosphokinase: AB8735_16480.
  L-Lysine <=> N6-Hydroxy-L-lysine. L-Lysine + Oxygen + NADPH + H+ <=> N6-Hydroxy-L-lysine + NADP+ + H2O (R00448, EC 1.14.13.59). Catalysed by lysine N6-hydroxylase: AB8735_03860.
  L-Serine <=> 5,10-Methylenetetrahydromethanopterin. L-Serine + 5,6,7,8-Tetrahydromethanopterin <=> 5,10-Methylenetetrahydromethanopterin + Glycine + H2O (R09099, EC 2.1.2.1). Catalysed by glycine hydroxymethyltransferase: glyA.
  2-Phospho-D-glycerate <=> 3-Phospho-D-glycerate (R01518, EC 5.4.2.11). Catalysed by 2,3-bisphosphoglycerate-dependent phosphoglycerate mutase: AB8735_21645.
  alpha-D-Glucose 6-phosphate <=> beta-D-Fructose 6-phosphate (R02740, EC 5.3.1.9). Catalysed by glucose-6-phosphate isomerase: pgi.
  Homogentisate <=> 4-Maleylacetoacetate. Homogentisate + Oxygen <=> 4-Maleylacetoacetate (R02519, EC 1.13.11.5). Catalysed by homogentisate 1,2-dioxygenase: hmgA (AB8735_09420).
  Maleylpyruvate <=> 3-Fumarylpyruvate (R03868, EC 5.2.1.4). Catalysed by maleylpyruvate isomerase: AB8735_10490.
  4-Hydroxybenzoate <=> Phenol. 4-Hydroxybenzoate <=> Phenol + CO2 (R01238, EC 4.1.1.61). Catalysed by flavin prenyltransferase: AB8735_18140.
  3,4-Dihydroxybenzoate <=> 3-Carboxy-cis,cis-muconate. 3,4-Dihydroxybenzoate + Oxygen <=> 3-Carboxy-cis,cis-muconate (R01631, EC 1.13.11.3). Catalysed by protocatechuate 3,4-dioxygenase, alpha subunit: pcaG (AB8735_05455), AB8735_28575; protocatechuate 3,4-dioxygenase, beta subunit: pcaH (AB8735_05450), AB8735_28580.
  4-Hydroxybenzoate <=> 3,4-Dihydroxybenzoate. 4-Hydroxybenzoate + Oxygen + NADPH + H+ <=> 3,4-Dihydroxybenzoate + NADP+ + H2O (R01298, EC 1.14.13.2). Catalysed by p-hydroxybenzoate 3-monooxygenase: AB8735_02630, AB8735_28585.
  Benzoate <=> Benzoyl-CoA. ATP + Benzoate + CoA <=> AMP + Diphosphate + Benzoyl-CoA (R01422, EC 6.2.1.25). Catalysed by benzoate-CoA ligase: AB8735_06240, AB8735_30785.
  3-Hydroxybenzoate <=> 2,5-Dihydroxybenzoate. 3-Hydroxybenzoate + Oxygen + NADH + H+ <=> 2,5-Dihydroxybenzoate + NAD+ + H2O (R02589, EC 1.14.13.24). Catalysed by 3-hydroxybenzoate 6-monooxygenase: AB8735_31240.
  D-Gluconic acid <=> 6-Phospho-D-gluconate. ATP + D-Gluconic acid <=> ADP + 6-Phospho-D-gluconate (R01737, EC 2.7.1.12). Catalysed by gluconokinase: AB8735_22965.
  L-Aspartate 4-semialdehyde <=> (2S,4S)-4-Hydroxy-2,3,4,5-tetrahydrodipicolinate. L-Aspartate 4-semialdehyde + Pyruvate <=> (2S,4S)-4-Hydroxy-2,3,4,5-tetrahydrodipicolinate + H2O (R10147, EC 4.3.3.7). Catalysed by 4-hydroxy-tetrahydrodipicolinate synthase: dapA (AB8735_10280), dapA (AB8735_27420), AB8735_30215.
  L-2,4-Diaminobutanoate <=> 1,3-Diaminopropane. L-2,4-Diaminobutanoate <=> 1,3-Diaminopropane + CO2 (R07650, EC 4.1.1.86). Catalysed by L-2,4-diaminobutyrate decarboxylase: AB8735_05370.
  3-Hydroxypimeloyl-CoA <=> 3-Oxopimeloyl-CoA. 3-Hydroxypimeloyl-CoA + NAD+ <=> 3-Oxopimeloyl-CoA + NADH + H+ (R05305, EC 1.1.1.35). Catalysed by 3-hydroxyacyl-CoA dehydrogenase / enoyl-CoA hydratase / 3-hydroxybutyryl-CoA epimerase: AB8735_30250.
  3-Oxopimeloyl-CoA <=> Glutaryl-CoA. 3-Oxopimeloyl-CoA + CoA <=> Glutaryl-CoA + Acetyl-CoA (R05586, EC 2.3.1.16). Catalysed by acetyl-CoA acyltransferase: AB8735_28550.
  Urate <=> 5-Hydroxyisourate. Urate + Oxygen + H2O <=> 5-Hydroxyisourate + Hydrogen peroxide (R02106, EC 1.7.3.3). Catalysed by urate oxidase: pucL (AB8735_29400).
  5-Hydroxy-2-oxo-4-ureido-2,5-dihydro-1H-imidazole-5-carboxylate <=> (S)-Allantoin. 5-Hydroxy-2-oxo-4-ureido-2,5-dihydro-1H-imidazole-5-carboxylate <=> (S)-Allantoin + CO2 (R06604, EC 4.1.1.97). Catalysed by 2-oxo-4-hydroxy-4-carboxy-5-ureidoimidazoline decarboxylase: uraD (AB8735_29395).
  (S)-Allantoin <=> Allantoate. (S)-Allantoin + H2O <=> Allantoate (R02425, EC 3.5.2.5). Catalysed by allantoinase: allB (AB8735_29460).
  Allantoate <=> (S)-Ureidoglycolate + Urea. Allantoate + H2O <=> (S)-Ureidoglycolate + Urea (R02422, EC 3.5.3.4). Catalysed by allantoicase: alc (AB8735_29465).
  Urea <=> HCO3- + Ammonia. Urea + 2 H2O <=> HCO3- + 2 Ammonia (R13420, EC 3.5.1.5). Catalysed by urease subunit alpha: AB8735_32540; urease subunit beta: AB8735_32535; urease subunit gamma: AB8735_32530.
  Ammonia <=> L-Glutamine. ATP + L-Glutamate + Ammonia <=> ADP + Orthophosphate + L-Glutamine (R00253, EC 6.3.1.2). Catalysed by glutamine synthetase: AB8735_08890, glnA (AB8735_11505), glnA (AB8735_11820), AB8735_32785, AB8735_34535.
  1,3,7-Trimethyluric acid <=> 3,6,8-Trimethylallantoin. 1,3,7-Trimethyluric acid + Oxygen + 2 H2O <=> 3,6,8-Trimethylallantoin + CO2 + Hydrogen peroxide (R07981, EC 1.7.3.3). Catalysed by urate oxidase: pucL.
  Acrylic acid <=> Acrylamide. Acrylic acid + Ammonia <=> Acrylamide + H2O (R05551, EC 3.5.1.4). Catalysed by amidase: AB8735_05580, AB8735_22955, AB8735_33175, AB8735_33440.
  O-Succinyl-L-homoserine + Hydrogen sulfide <=> L-Homocysteine + Succinate (R01288, EC 2.5.1.48). Catalysed by cystathionine gamma-synthase: AB8735_23430.
  Methanethiol <=> Hydrogen sulfide. Methanethiol + Oxygen + H2O <=> Hydrogen sulfide + Formaldehyde + Hydrogen peroxide (R01851, EC 1.8.3.4). Catalysed by methanethiol oxidase: AB8735_05480.
  Anthraniloyl-CoA <=> 2-Amino-5-oxocyclohex-1-enecarbonyl-CoA. Anthraniloyl-CoA + Oxygen + 2 NADH + 2 H+ <=> 2-Amino-5-oxocyclohex-1-enecarbonyl-CoA + H2O + 2 NAD+ (R03998, EC 1.14.13.40). Catalysed by anthraniloyl-CoA monooxygenase: AB8735_28365.
  Anthraniloyl-CoA <=> 2-Amino-5-oxocyclohex-1-enecarbonyl-CoA. Anthraniloyl-CoA + Oxygen + 2 NADPH + 2 H+ <=> 2-Amino-5-oxocyclohex-1-enecarbonyl-CoA + H2O + 2 NADP+ (R03999, EC 1.14.13.40). Catalysed by anthraniloyl-CoA monooxygenase: AB8735_28365.
  Thiosulfate <=> Sulfite. Thiosulfate + Cyanide ion <=> Sulfite + Thiocyanate (R01931, EC 2.8.1.1). Catalysed by thiosulfate/3-mercaptopyruvate sulfurtransferase: AB8735_21520, AB8735_27885.
  Carbamoyl phosphate <=> Ammonia + CO2. ATP + Ammonia + HCO3- <=> ADP + Carbamoyl phosphate + H2O (R00150, EC 2.7.2.2). Catalysed by carbamate kinase: AB8735_01100.
  D-Glucose 1-phosphate <=> UDP-glucose. UTP + D-Glucose 1-phosphate <=> Diphosphate + UDP-glucose (R00289, EC 2.7.7.9). Catalysed by UTP--glucose-1-phosphate uridylyltransferase: AB8735_02375, galU (AB8735_16740).
  UDP-glucose <=> UDP-glucuronate. UDP-glucose + H2O + 2 NAD+ <=> UDP-glucuronate + 2 NADH + 2 H+ (R00286, EC 1.1.1.22). Catalysed by UDPglucose 6-dehydrogenase: AB8735_16070.
  O-Phospho-L-serine <=> L-Serine. O-Phospho-L-serine + H2O <=> L-Serine + Orthophosphate (R00582, EC 3.1.3.3). Catalysed by phosphoserine phosphatase: serB (AB8735_09870), AB8735_37325.
  (R)-Lactate <=> Pyruvate. (R)-Lactate + NAD+ <=> Pyruvate + NADH + H+ (R00704, EC 1.1.1.28). Catalysed by D-lactate dehydrogenase: AB8735_01340.
  Ethanol <=> Acetaldehyde. Ethanol + NADP+ <=> Acetaldehyde + NADPH + H+ (R00746, EC 1.1.1.2). Catalysed by alcohol dehydrogenase (NADP+): AB8735_32865.
  Ethanol <=> Acetaldehyde. Ethanol + NAD+ <=> Acetaldehyde + NADH + H+ (R00754, EC 1.1.1.1). Catalysed by acetaldehyde dehydrogenase / alcohol dehydrogenase: adhE; alcohol dehydrogenase, propanol-preferring: AB8735_02685.
  D-Fructose 1-phosphate <=> Glycerone phosphate. D-Fructose 1-phosphate <=> Glycerone phosphate + D-Glyceraldehyde (R02568, EC 4.1.2.13). Catalysed by fructose-bisphosphate aldolase, class II: fbaA, AB8735_21910.
  alpha-D-Glucose <=> beta-D-Glucose (R01602, EC 5.1.3.3). Catalysed by aldose 1-epimerase: AB8735_18810.
  beta-D-Glucose <=> beta-D-Glucose 6-phosphate. ATP + beta-D-Glucose <=> ADP + beta-D-Glucose 6-phosphate (R01600, EC 2.7.1.2). Catalysed by glucokinase: AB8735_06960, AB8735_11205, AB8735_21925, AB8735_29520.
  beta-D-Glucose <=> beta-D-Glucose 6-phosphate. Polyphosphate + beta-D-Glucose <=> Polyphosphate + beta-D-Glucose 6-phosphate (R02187, EC 2.7.1.63). Catalysed by polyphosphate glucokinase: ppgK (AB8735_23945).
  alpha-D-Glucose <=> alpha-D-Glucose 6-phosphate. ATP + alpha-D-Glucose <=> ADP + alpha-D-Glucose 6-phosphate (R01786, EC 2.7.1.2). Catalysed by glucokinase: AB8735_06960, AB8735_11205, AB8735_21925, AB8735_29520.
  alpha-D-Glucose <=> alpha-D-Glucose 6-phosphate. Polyphosphate + alpha-D-Glucose <=> Polyphosphate + alpha-D-Glucose 6-phosphate (R02189, EC 2.7.1.63). Catalysed by polyphosphate glucokinase: ppgK.
  Butanal <=> Butanoyl-CoA. Butanal + CoA + NAD+ <=> Butanoyl-CoA + NADH + H+ (R01172, EC 1.2.1.10). Catalysed by acetaldehyde dehydrogenase / alcohol dehydrogenase: adhE.
  Butanoyl-CoA <=> Crotonoyl-CoA. Butanoyl-CoA + NADP+ <=> Crotonoyl-CoA + NADPH + H+ (R09738, EC 1.3.1.86). Catalysed by crotonyl-CoA reductase: ccrA (AB8735_29750).
  myo-Inositol <=> 2,4,6/3,5-Pentahydroxycyclohexanone. myo-Inositol + NAD+ <=> 2,4,6/3,5-Pentahydroxycyclohexanone + NADH + H+ (R01183, EC 1.1.1.18). Catalysed by myo-inositol 2-dehydrogenase / D-chiro-inositol 1-dehydrogenase: AB8735_02640, AB8735_02650.
  2,4,6/3,5-Pentahydroxycyclohexanone <=> 3D-3,5/4-Trihydroxycyclohexane-1,2-dione. 2,4,6/3,5-Pentahydroxycyclohexanone <=> 3D-3,5/4-Trihydroxycyclohexane-1,2-dione + H2O (R02782, EC 4.2.1.44). Catalysed by inosose dehydratase: AB8735_02655.
  3D-3,5/4-Trihydroxycyclohexane-1,2-dione <=> 5-Deoxy-D-glucuronate. 3D-3,5/4-Trihydroxycyclohexane-1,2-dione + H2O <=> 5-Deoxy-D-glucuronate (R08603, EC 3.7.1.22). Catalysed by 3D-(3,5/4)-trihydroxycyclohexane-1,2-dione acylhydrolase (decyclizing): iolD (AB8735_02675).
  5-Deoxy-D-glucuronate <=> 2-Deoxy-5-keto-D-gluconic acid (R08503, EC 5.3.1.30). Catalysed by 5-deoxy-glucuronate isomerase: iolB (AB8735_02670).
  2-Deoxy-5-keto-D-gluconic acid <=> 2-Deoxy-5-keto-D-gluconic acid 6-phosphate. 2-Deoxy-5-keto-D-gluconic acid + ATP <=> 2-Deoxy-5-keto-D-gluconic acid 6-phosphate + ADP (R05661, EC 2.7.1.92). Catalysed by 5-dehydro-2-deoxygluconokinase: iolC (AB8735_02660).
  Benzoyl phosphate <=> Benzoate. Benzoyl phosphate + H2O <=> Benzoate + Orthophosphate (R01421, EC 3.6.1.7). Catalysed by acylphosphatase: AB8735_26855.
  Cholesterol <=> Cholest-4-en-3-one. Cholesterol + Oxygen <=> Cholest-4-en-3-one + Hydrogen peroxide (R01459, EC 1.1.3.6). Catalysed by cholesterol oxidase: AB8735_22535, AB8735_32710.
  Pyridoxine <=> Pyridoxal. Pyridoxine + NADP+ <=> Pyridoxal + NADPH + H+ (R01708, EC 1.1.1.65). Catalysed by pyridoxine 4-dehydrogenase: AB8735_11830.
  Pyridoxamine <=> Pyridoxal. Pyridoxamine + H2O + Oxygen <=> Pyridoxal + Ammonia + Hydrogen peroxide (R01710, EC 1.4.3.5). Catalysed by pyridoxamine 5'-phosphate oxidase: pdxH (AB8735_22420).
  Pyridoxine <=> Pyridoxal. Pyridoxine + Oxygen <=> Pyridoxal + Hydrogen peroxide (R01711, EC 1.4.3.5). Catalysed by pyridoxamine 5'-phosphate oxidase: pdxH.
  L-Homoserine <=> O-Phospho-L-homoserine. ATP + L-Homoserine <=> ADP + O-Phospho-L-homoserine (R01771, EC 2.7.1.39). Catalysed by homoserine kinase: thrB (AB8735_25520); homoserine kinase type II: AB8735_01555.
  O-Phospho-L-homoserine <=> L-Threonine. O-Phospho-L-homoserine + H2O <=> L-Threonine + Orthophosphate (R01466, EC 4.2.3.1). Catalysed by threonine synthase: thrC (AB8735_21965), thrC (AB8735_25515), AB8735_29100.
  L-Threonine <=> Glycine. L-Threonine <=> Glycine + Acetaldehyde (R00751, EC 4.1.2.48). Catalysed by threonine aldolase: AB8735_07030.
  L-Homoserine <=> L-Aspartate 4-semialdehyde. L-Homoserine + NAD+ <=> L-Aspartate 4-semialdehyde + NADH + H+ (R01773, EC 1.1.1.3). Catalysed by homoserine dehydrogenase: AB8735_25510.
  L-Homoserine <=> L-Aspartate 4-semialdehyde. L-Homoserine + NADP+ <=> L-Aspartate 4-semialdehyde + NADPH + H+ (R01775, EC 1.1.1.3). Catalysed by homoserine dehydrogenase: AB8735_25510.
  Cyclohexanone <=> epsilon-Caprolactone. Cyclohexanone + Oxygen + NADPH + H+ <=> epsilon-Caprolactone + NADP+ + H2O (R02231, EC 1.14.13.22). Catalysed by cyclohexanone monooxygenase: AB8735_24860.
  N-Succinyl-LL-2,6-diaminoheptanedioate <=> LL-2,6-Diaminoheptanedioate. N-Succinyl-LL-2,6-diaminoheptanedioate + H2O <=> Succinate + LL-2,6-Diaminoheptanedioate (R02734, EC 3.5.1.18). Catalysed by succinyl-diaminopimelate desuccinylase: dapE (AB8735_24230).
  LL-2,6-Diaminoheptanedioate <=> meso-2,6-Diaminoheptanedioate (R02735, EC 5.1.1.7). Catalysed by diaminopimelate epimerase: dapF (AB8735_27630).
  meso-2,6-Diaminoheptanedioate <=> L-Lysine. meso-2,6-Diaminoheptanedioate <=> L-Lysine + CO2 (R00451, EC 4.1.1.20). Catalysed by diaminopimelate decarboxylase: AB8735_03615, AB8735_05635, AB8735_16205, lysA (AB8735_25505), lysA (AB8735_29275).
  L-Fuculose 1-phosphate <=> (S)-Lactaldehyde + Glycerone phosphate. L-Fuculose 1-phosphate <=> Glycerone phosphate + (S)-Lactaldehyde (R02262, EC 4.1.2.17). Catalysed by L-fuculose-phosphate aldolase: AB8735_10050.
  D-Fructose <=> D-Fructose 1-phosphate. Protein N(pi)-phospho-L-histidine + D-Fructose <=> Protein histidine + D-Fructose 1-phosphate (R03232, EC 2.7.1.202). Catalysed by fructose PTS system EIIBC or EIIC component: AB8735_16800.
  2-Hydroxycyclohexan-1-one <=> 1-Oxa-2-oxo-3-hydroxycycloheptane. NADPH + 2-Hydroxycyclohexan-1-one + H+ + Oxygen <=> NADP+ + 1-Oxa-2-oxo-3-hydroxycycloheptane + H2O (R06622, EC 1.14.13.22). Catalysed by cyclohexanone monooxygenase: AB8735_24860.
  2-Carboxy-2,5-dihydro-5-oxofuran-2-acetate <=> 2-Oxo-2,3-dihydrofuran-5-acetate. 2-Carboxy-2,5-dihydro-5-oxofuran-2-acetate <=> 2-Oxo-2,3-dihydrofuran-5-acetate + CO2 (R03470, EC 4.1.1.44). Catalysed by 3-oxoadipate enol-lactonase / 4-carboxymuconolactone decarboxylase: pcaD.
  D-Allose 6-phosphate <=> D-Allulose 6-phosphate (R09030, EC 5.3.1.6). Catalysed by ribose 5-phosphate isomerase B: AB8735_14400.
  3-Hydroxy-3-(4-methylpent-3-en-1-yl)glutaryl-CoA <=> 7-Methyl-3-oxo-6-octenoyl-CoA. 3-Hydroxy-3-(4-methylpent-3-en-1-yl)glutaryl-CoA <=> 7-Methyl-3-oxo-6-octenoyl-CoA + Acetate (R08090, EC 4.1.3.4). Catalysed by hydroxymethylglutaryl-CoA lyase: AB8735_14995.
  7-Methyl-3-oxo-6-octenoyl-CoA <=> 5-Methylhex-4-enoyl-CoA + Acetyl-CoA. 7-Methyl-3-oxo-6-octenoyl-CoA + CoA <=> 5-Methylhex-4-enoyl-CoA + Acetyl-CoA (R08091, EC 2.3.1.16). Catalysed by acetyl-CoA acyltransferase: AB8735_28550.
  (2E)-5-Methylhexa-2,4-dienoyl-CoA <=> 3-Hydroxy-5-methylhex-4-enoyl-CoA. (2E)-5-Methylhexa-2,4-dienoyl-CoA + H2O <=> 3-Hydroxy-5-methylhex-4-enoyl-CoA (R08093, EC 4.2.1.17). Catalysed by enoyl-CoA hydratase: AB8735_04475, AB8735_26165; 3-hydroxyacyl-CoA dehydrogenase / enoyl-CoA hydratase / 3-hydroxybutyryl-CoA epimerase: AB8735_30250.
  3-Hydroxy-5-methylhex-4-enoyl-CoA <=> 5-Methyl-3-oxo-4-hexenoyl-CoA. 3-Hydroxy-5-methylhex-4-enoyl-CoA + NAD+ <=> 5-Methyl-3-oxo-4-hexenoyl-CoA + NADH + H+ (R08094, EC 1.1.1.35). Catalysed by 3-hydroxyacyl-CoA dehydrogenase / enoyl-CoA hydratase / 3-hydroxybutyryl-CoA epimerase: AB8735_30250.
  5-Methyl-3-oxo-4-hexenoyl-CoA <=> 3-Methylcrotonyl-CoA. 5-Methyl-3-oxo-4-hexenoyl-CoA + CoA <=> 3-Methylcrotonyl-CoA + Acetyl-CoA (R08095, EC 2.3.1.16). Catalysed by acetyl-CoA acyltransferase: AB8735_28550.
  4-Hydroxyphenylglyoxylate <=> 4-Hydroxybenzaldehyde. 4-Hydroxyphenylglyoxylate <=> 4-Hydroxybenzaldehyde + CO2 (R02672, EC 4.1.1.7). Catalysed by benzoylformate decarboxylase: AB8735_01770.
  O-Phospho-L-serine <=> 3-Phosphonooxypyruvate. O-Phospho-L-serine + 2-Oxoglutarate <=> 3-Phosphonooxypyruvate + L-Glutamate (R04173, EC 2.6.1.52). Catalysed by phosphoserine aminotransferase: serC (AB8735_22375).
  2,3,4,5-Tetrahydrodipicolinate <=> (2S,4S)-4-Hydroxy-2,3,4,5-tetrahydrodipicolinate. 2,3,4,5-Tetrahydrodipicolinate + NAD+ + H2O <=> (2S,4S)-4-Hydroxy-2,3,4,5-tetrahydrodipicolinate + NADH + H+ (R04198, EC 1.17.1.8). Catalysed by 4-hydroxy-tetrahydrodipicolinate reductase: dapB (AB8735_27400).
  2,3,4,5-Tetrahydrodipicolinate <=> (2S,4S)-4-Hydroxy-2,3,4,5-tetrahydrodipicolinate. 2,3,4,5-Tetrahydrodipicolinate + NADP+ + H2O <=> (2S,4S)-4-Hydroxy-2,3,4,5-tetrahydrodipicolinate + NADPH + H+ (R04199, EC 1.17.1.8). Catalysed by 4-hydroxy-tetrahydrodipicolinate reductase: dapB.
  Protoanemonin <=> cis-Acetylacrylate. Protoanemonin + H2O <=> cis-Acetylacrylate (R05510, EC 3.1.1.45). Catalysed by carboxymethylenebutenolidase: AB8735_07160.
  2,3,4,5-Tetrahydrodipicolinate <=> N-Succinyl-2-L-amino-6-oxoheptanedioate. Succinyl-CoA + 2,3,4,5-Tetrahydrodipicolinate + H2O <=> CoA + N-Succinyl-2-L-amino-6-oxoheptanedioate (R04365, EC 2.3.1.117). Catalysed by 2,3,4,5-tetrahydropyridine-2,6-dicarboxylate N-succinyltransferase: dapD (AB8735_10305).
  N-Succinyl-LL-2,6-diaminoheptanedioate <=> N-Succinyl-2-L-amino-6-oxoheptanedioate. N-Succinyl-LL-2,6-diaminoheptanedioate + 2-Oxoglutarate <=> N-Succinyl-2-L-amino-6-oxoheptanedioate + L-Glutamate (R04475, EC 2.6.1.17). Catalysed by acetylornithine/N-succinyldiaminopimelate aminotransferase: AB8735_08640, AB8735_34760; N-succinyldiaminopimelate aminotransferase: AB8735_18845.
  cis-4-Carboxymethylenebut-2-en-4-olide <=> 2-Maleylacetate. cis-4-Carboxymethylenebut-2-en-4-olide + H2O <=> 2-Maleylacetate (R03893, EC 3.1.1.45). Catalysed by carboxymethylenebutenolidase: AB8735_07160.
  Parathion <=> Paraoxon. Parathion + [Reduced NADPH---hemoprotein reductase] + Oxygen <=> Paraoxon + [Oxidized NADPH---hemoprotein reductase] + Sulfur + H2O (R05259, EC 1.14.14.1). Catalysed by cytochrome P450 / NADPH-cytochrome P450 reductase: AB8735_29035.
  Chloroacetaldehyde <=> Chloroacetic acid. Chloroacetaldehyde + NAD+ + H2O <=> Chloroacetic acid + NADH + H+ (R05286, EC 1.2.1.3). Catalysed by aldehyde dehydrogenase (NAD+): AB8735_20930, AB8735_23180.
  trans-3-Chloro-2-propene-1-ol <=> trans-3-Chloroallyl aldehyde. trans-3-Chloro-2-propene-1-ol + NAD+ <=> trans-3-Chloroallyl aldehyde + NADH + H+ (R05233, EC 1.1.1.1). Catalysed by acetaldehyde dehydrogenase / alcohol dehydrogenase: adhE; alcohol dehydrogenase, propanol-preferring: AB8735_02685.
  trans-3-Chloroallyl aldehyde <=> trans-3-Chloroacrylic acid. trans-3-Chloroallyl aldehyde + H2O <=> trans-3-Chloroacrylic acid + 2 H+ (R05237, EC 1.2.1.3). Catalysed by aldehyde dehydrogenase (NAD+): AB8735_20930, AB8735_23180.
  cis-3-Chloro-2-propene-1-ol <=> cis-3-Chloroallyl aldehyde. cis-3-Chloro-2-propene-1-ol + NAD+ <=> cis-3-Chloroallyl aldehyde + NADH + H+ (R05234, EC 1.1.1.1). Catalysed by acetaldehyde dehydrogenase / alcohol dehydrogenase: adhE; alcohol dehydrogenase, propanol-preferring: AB8735_02685.
  cis-3-Chloroallyl aldehyde <=> cis-3-Chloroacrylic acid. cis-3-Chloroallyl aldehyde + H2O <=> cis-3-Chloroacrylic acid + 2 H+ (R05238, EC 1.2.1.3). Catalysed by aldehyde dehydrogenase (NAD+): AB8735_20930, AB8735_23180.
  Benzoylacetyl-CoA <=> Benzoyl-CoA. Benzoylacetyl-CoA + CoA <=> Benzoyl-CoA + Acetyl-CoA (R05506, EC 2.3.1.16). Catalysed by acetyl-CoA acyltransferase: AB8735_28550.
  3-(3-Hydroxyphenyl)propanoic acid <=> 3-(2,3-Dihydroxyphenyl)propanoate. 3-(3-Hydroxyphenyl)propanoic acid + Oxygen + NADH + H+ <=> 3-(2,3-Dihydroxyphenyl)propanoate + H2O + NAD+ (R06786, EC 1.14.13.127). Catalysed by 3-(3-hydroxy-phenyl)propionate hydroxylase: AB8735_27560.
  Phenylpropanoate <=> cis-3-(Carboxy-ethyl)-3,5-cyclo-hexadiene-1,2-diol. Phenylpropanoate + Oxygen + NADH + H+ <=> cis-3-(Carboxy-ethyl)-3,5-cyclo-hexadiene-1,2-diol + NAD+ (R06782, EC 1.14.12.19). Catalysed by 3-phenylpropionate/trans-cinnamate dioxygenase ferredoxin reductase component: AB8735_11115, AB8735_13695; 3-phenylpropionate/trans-cinnamate dioxygenase ferredoxin component: AB8735_10340.
  cis-2-Chloro-4-carboxymethylenebut-2-en-1,4-olide <=> 2-Chloromaleylacetate. cis-2-Chloro-4-carboxymethylenebut-2-en-1,4-olide + H2O <=> 2-Chloromaleylacetate (R05511, EC 3.1.1.45). Catalysed by carboxymethylenebutenolidase: AB8735_07160.
  trans-4-Carboxymethylenebut-2-en-4-olide <=> 2-Maleylacetate. trans-4-Carboxymethylenebut-2-en-4-olide + H2O <=> 2-Maleylacetate (R06838, EC 3.1.1.45). Catalysed by carboxymethylenebutenolidase: AB8735_07160.
  2,5-Dichloro-carboxymethylenebut-2-en-4-olide <=> 2,5-Dichloro-4-oxohex-2-enedioate. 2,5-Dichloro-carboxymethylenebut-2-en-4-olide + H2O <=> 2,5-Dichloro-4-oxohex-2-enedioate (R06835, EC 3.1.1.45). Catalysed by carboxymethylenebutenolidase: AB8735_07160.
  1-Hydroxymethylnaphthalene <=> 1-Naphthaldehyde. 1-Hydroxymethylnaphthalene + NAD+ <=> 1-Naphthaldehyde + NADH + H+ (R06917, EC 1.1.1.1). Catalysed by acetaldehyde dehydrogenase / alcohol dehydrogenase: adhE; alcohol dehydrogenase, propanol-preferring: AB8735_02685.
  (2-Naphthyl)methanol <=> 2-Naphthaldehyde. (2-Naphthyl)methanol + NAD+ <=> 2-Naphthaldehyde + NADH + H+ (R06927, EC 1.1.1.1). Catalysed by acetaldehyde dehydrogenase / alcohol dehydrogenase: adhE; alcohol dehydrogenase, propanol-preferring: AB8735_02685.
  2-Phenylacetamide <=> Phenylacetic acid. 2-Phenylacetamide + H2O <=> Phenylacetic acid + Ammonia (R02540, EC 3.5.1.4). Catalysed by amidase: AB8735_05580, AB8735_22955, AB8735_33175, AB8735_33440.
  alpha-Oxo-benzeneacetic acid <=> Benzaldehyde. alpha-Oxo-benzeneacetic acid <=> Benzaldehyde + CO2 (R01764, EC 4.1.1.7). Catalysed by benzoylformate decarboxylase: AB8735_01770.
  Benzamide <=> Benzoate. Benzamide + H2O <=> Benzoate + Ammonia (R05590, EC 3.5.1.4). Catalysed by amidase: AB8735_05580, AB8735_22955, AB8735_33175, AB8735_33440.
  Trinitrotoluene <=> 4-Hydroxylamino-2,6-dinitrotoluene. Trinitrotoluene + 2 NADPH + 2 H+ <=> 4-Hydroxylamino-2,6-dinitrotoluene + 2 NADP+ + H2O (R08014, EC 1.-.-.-). Catalysed by N-ethylmaleimide reductase: AB8735_20370, AB8735_24810, AB8735_28440.
  Trinitrotoluene <=> 4-Hydroxylamino-2,6-dinitrotoluene. Trinitrotoluene + 2 NADH + 2 H+ <=> 4-Hydroxylamino-2,6-dinitrotoluene + 2 NAD+ + H2O (R08017, EC 1.-.-.-). Catalysed by N-ethylmaleimide reductase: AB8735_20370, AB8735_24810, AB8735_28440.
  Trinitrotoluene <=> 2-Hydroxylamino-4,6-dinitrotoluene. Trinitrotoluene + 2 NADH + 2 H+ <=> 2-Hydroxylamino-4,6-dinitrotoluene + 2 NAD+ + H2O (R08042, EC 1.-.-.-). Catalysed by N-ethylmaleimide reductase: AB8735_20370, AB8735_24810, AB8735_28440.
  5-Fluoromuconolactone <=> 2-Maleylacetate. 5-Fluoromuconolactone + H2O <=> 2-Maleylacetate + Hydrofluoric acid (R08120, EC 3.1.1.45). Catalysed by carboxymethylenebutenolidase: AB8735_07160.
  4-Fluoromuconolactone <=> 2-Maleylacetate. 4-Fluoromuconolactone + H2O <=> 2-Maleylacetate + Hydrofluoric acid (R08121, EC 3.1.1.45). Catalysed by carboxymethylenebutenolidase: AB8735_07160.
  2,3,5-Trichlorodienelactone <=> 2,3,5-Trichloromaleylacetate. 2,3,5-Trichlorodienelactone + H2O <=> 2,3,5-Trichloromaleylacetate (R09136, EC 3.1.1.45). Catalysed by carboxymethylenebutenolidase: AB8735_07160.
  3-Chloro-2-methyldienelactone <=> 3-Chloro-2-methylmaleylacetate. 3-Chloro-2-methyldienelactone + H2O <=> 3-Chloro-2-methylmaleylacetate (R09220, EC 3.1.1.45). Catalysed by carboxymethylenebutenolidase: AB8735_07160.
  2-Chloro-5-methyl-cis-dienelactone <=> 2-Chloro-5-methylmaleylacetate. 2-Chloro-5-methyl-cis-dienelactone + H2O <=> 2-Chloro-5-methylmaleylacetate (R09222, EC 3.1.1.45). Catalysed by carboxymethylenebutenolidase: AB8735_07160.
  1D-chiro-Inositol <=> 1-Keto-D-chiro-inositol. 1D-chiro-Inositol + NAD+ <=> 1-Keto-D-chiro-inositol + NADH + H+ (R09951, EC 1.1.1.369). Catalysed by myo-inositol 2-dehydrogenase / D-chiro-inositol 1-dehydrogenase: AB8735_02640, AB8735_02650.
  1-Keto-D-chiro-inositol <=> 2,4,6/3,5-Pentahydroxycyclohexanone (R09952, EC 5.3.99.11). Catalysed by 2-keto-myo-inositol isomerase: AB8735_01550.
  2-Aminoethylphosphonate <=> Phosphonoacetaldehyde. 2-Aminoethylphosphonate + Oxygen + H2O <=> Phosphonoacetaldehyde + Ammonia + Hydrogen peroxide (R13389, EC 1.5.3.27). Catalysed by 2-(methylaminoethyl)phosphonate oxidase: AB8735_15235.
  3,24-Dioxocholest-4-en-26-oyl-CoA <=> 3-Oxochol-4-en-24-oyl-CoA. 3,24-Dioxocholest-4-en-26-oyl-CoA + CoA <=> 3-Oxochol-4-en-24-oyl-CoA + Propanoyl-CoA (R13467, EC 2.3.1.16). Catalysed by acetyl-CoA acyltransferase: AB8735_28550.
  3,22-Dioxochol-4-en-24-oyl-CoA <=> 3-Oxopregnene-20-carboxyl-CoA. 3,22-Dioxochol-4-en-24-oyl-CoA + CoA <=> 3-Oxopregnene-20-carboxyl-CoA + Acetyl-CoA (R13471, EC 2.3.1.16). Catalysed by acetyl-CoA acyltransferase: AB8735_28550.
  (2E)-3-[(3aS,4S,5R,7aS)-5-Hydroxy-7a-methyl-1-oxooctahydro-1H-inden-4-yl]prop-2-enoyl-CoA <=> 3-[(3aS,4S,5R,7aS)-5-Hydroxy-7a-methyl-1-oxooctahydro-1H-inden-4-yl]-3-hydroxypropanoyl-CoA. (2E)-3-[(3aS,4S,5R,7aS)-5-Hydroxy-7a-methyl-1-oxooctahydro-1H-inden-4-yl]prop-2-enoyl-CoA + H2O <=> 3-[(3aS,4S,5R,7aS)-5-Hydroxy-7a-methyl-1-oxooctahydro-1H-inden-4-yl]-3-hydroxypropanoyl-CoA (R13477, EC 4.2.1.-). Catalysed by enoyl-CoA hydratase: AB8735_05435.
  3-[(3aS,4S,5R,7aS)-5-Hydroxy-7a-methyl-1-oxooctahydro-1H-inden-4-yl]-3-oxopropanoyl-CoA <=> (3aS,4S,5R,7aS)-5-Hydroxy-7a-methyl-1-oxooctahydro-1H-indene-4-carboxyl-CoA + Acetyl-CoA. 3-[(3aS,4S,5R,7aS)-5-Hydroxy-7a-methyl-1-oxooctahydro-1H-inden-4-yl]-3-oxopropanoyl-CoA + CoA <=> (3aS,4S,5R,7aS)-5-Hydroxy-7a-methyl-1-oxooctahydro-1H-indene-4-carboxyl-CoA + Acetyl-CoA (R13479, EC 2.3.1.16). Catalysed by acetyl-CoA acyltransferase: AB8735_28550.
  9-Carboxy-6-methyl-3,7-dioxononanoyl-CoA <=> 7-Carboxy-4-methyl-5-oxoheptanoyl-CoA. 9-Carboxy-6-methyl-3,7-dioxononanoyl-CoA + CoA <=> 7-Carboxy-4-methyl-5-oxoheptanoyl-CoA + Acetyl-CoA (R13483, EC 2.3.1.16). Catalysed by acetyl-CoA acyltransferase: AB8735_28550.

[Other genes on the map]
  AB8735_30235: CaiB/BaiF CoA transferase family protein [K01796; EC 5.1.99.4]
  AB8735_12580: MaoC/PaaZ C-terminal domain-containing protein [K28218; EC 4.2.1.-]

[Modules complete in this genome]
  Pentose phosphate pathway (Pentose phosphate cycle) (M00004)
  Pentose phosphate pathway, oxidative phase, glucose-6P => ribulose-5P (M00006)
  Pentose phosphate pathway, non-oxidative phase, fructose-6P => ribose-5P (M00007)
  Assimilatory sulfate reduction, sulfate => H2S (M00176)
  Dissimilatory nitrate reduction, nitrate => ammonia (M00530)
  Phosphate acetyltransferase-acetate kinase pathway, acetyl-CoA => acetate (M00579)
  CAM (Crassulacean acid metabolism), dark (M00168)
  Methylcitrate cycle (M00982)
